Exchange and demand reactions in an organism or community that the file does not name
Subsystem of SRR9275519.asm1 (Gibbons-Lab/2021_microbiome_course_data), a genome-scale metabolic model of an organism or community that the file does not name. It holds 248 reactions.

Boundary reactions, cytosol, leaves the system: 2-Octaprenyl-6-hydroxyphenol; P-Cresol; Lipoate (protein bound); (2R,4S)-2-methyl-2,3,3,4-tetrahydroxytetrahydrofuran.

Boundary reactions, extracellular space, both ways: (R)-Propane-1,2-diol; (S)-Propane-1,2-diol; 1,4-alpha-D-glucan; 2,5-diketo-D-gluconate; 2 Hydroxymethyl phenol; N 2 methyl 3 5 dinitrophenyl 4 methyl 3 5 dinitroaniline; 2 methylpropanoic acid; 2-Phosphoglycolate; 3,4-Dihydroxybenzoate; N N bis 3 5 dinitrotolyl amine; 3 AMP; 3 CMP; Guanosine 3 phosphate; 3 methylbutanoic acid; 3 UMP; 4-Aminobutanoate; 4-Amino-5-hydroxymethyl-2-methylpyrimidine; 4-Hydroxy-benzyl alcohol; 4-Hydroxybenzoate; Trans 4 Hydroxy L proline; 5-Dehydro-D-gluconate; 5'-deoxyribose; 5-Methylthio-5-deoxy-D-ribulose 1-phosphate; L-alanine-L-glutamate; Alpha L Arabinan; L-Cysteate; 3 Hydroxy 4Z decenic acid; 3 hydroxyoctanoic acid; D-Arabitol; L Arabinitol; Acetoacetate; Acetaldehyde; N-Acetyl-D-glucosamine; N-Acetyl-D-mannosamine; N-Acetylneuraminate; R Acetoin; Acetamide; Adenine; 2-Oxoglutarate; Beta-Alanine; Ala L asp L; Ala L glu L; D-Alanine; L-Alanine; D-Alanyl-D-alanine; AMP; N-Acetyl-D-glucosamine(anhydrous)N-Acetylmuramic acid; L-Arabinose; Alpha-L-Arabinan (3 subunits); Arbutin; L-Arginine; L-Ascorbate; L-Asparagine; L-Aspartate; Biotin; Benzoate; Calcium; L-Carnosine; Cellobiose; Cys Gly; Choline; Choline sulfate; N,N'-diacetylchitobiose; Citrate; Chloride; CMP; CO2; Carbon monoxide; Coenzyme A; Co2+; Creatine cytosol; L-Carnitine; Cytosine; Copper; L-Cysteine; Deoxycytidine; Dextrin; Deoxyribose; 1-deoxy-D-xylulose; Enterochelin; Ethanolamine; Fe2+; Iron (Fe3+); Fe(III)dicitrate; Ferrypyoverdine P putida KT2440 specific; Fe-enterobactin; Folate; D-Fructose; L-fuculose; D-Glucose 1-phosphate; Sn-Glycero-3-phosphocholine; Sn-Glycero-3-phosphoethanolamine; Glycerophosphoglycerol; Sn-Glycero-3-phospho-1-inositol; Glycerophosphoserine; Beta D-Galactose; D-Galactose; Galactomannan(n=4 repeat units mannose, alpha-1,4 man); Galactomannan(n=6 repeat units mannose, alpha-1,4 man); Galactitol; D-Glucosamine; Glycolaldehyde; D-Glucose; Alpha D-glucose; Glucomannan (n=4 repeat units, glc beta-1,4 man); Glucomannan (n=6 repeat units, glc beta-1,4 man); D Gluconate; D-Gluconate; D-Glucarate; L-Glutamine; L-Glutamate; Beta-1,3/1,4-glucan (Barley, n=4, Glc beta1->3,4 Glc); Beta-1,3/1,4-glucan (Barley, n=6, Glc beta1->3,4 Glc); Glutarate; Gly asn L; Gly asp L; Glycine; Gly glu L; Gly pro L C7H12N2O3; D-Glyceraldehyde; Glycine betaine; Glycerol 2-phosphate; Glycerol 3-phosphate; Glycerol; Glycolate; GMP; Guanosine; Reduced glutathione; Guanine; H2O; Hydrogen sulfide; H+; L-Histidine; Hydroquinone; Hexanoate (n-C6:0); Hypoxanthine; Isobutanol; L-Idonate; L-Isoleucine; Myo-Inositol; Iron bound extracellular staphyloferrin A; Iron bound extracellular staphyloferrin B; Potassium; Lactose; L-Leucine; Lipoate; Laminaribiose; L-Lysine; D-Malate; Maltose.

Boundary reactions, extracellular space, both ways: Maltoheptaose; Maltohexaose; Maltotriose; Maltotetraose; D-Mannose; Mannobiose (beta-1,4); Mannotriose (beta-1,4); Mannotetraose; Melibiose; Methanol; Met L ala L C8H16N2O3S; D-Methionine; L-Methionine; L methionine R oxide; L Methionine S oxide; L-methionine-R-sulfoxide; L-Methionine Sulfoxide; Magnesium; S-Methyl-L-methionine; Manganese; D-Mannitol; Molybdate; Methanesulfonate; Ammonium; Nitrite; Nitrate; O2; Octadecenoate (n-C18:1); Ornithine; Oxalate; Phenylacetaldehyde; Phenylethyl alcohol; Phenethylamine; L-Phenylalanine; Protoheme; Phosphate; Propionate (n-C3:0); Propanoyl phosphate; Diphosphate; Phosphonate; L-Proline; Proline-histidine-glutamine tripeptide; O-Phospho-L-serine; Putrescine; Pyoverdine P putida specific; Alpha-D-Ribose 5-phosphate; Raffinose; Ribitol; D-Ribose; Riboflavin C17H20N4O6; L-Rhamnose; Sulfur; Salmochelin-S4; Salmochelin-S4-Fe-III; Salicin; D-Sorbitol; Selenate; D-Serine; L-Serine; Serine-glutamine-glycine tripeptide; Shikimate; Selenite; Sulfate; Spermidine; Starch; Staphyloferrin A; Staphyloferrin B; Succinate; Sucrose; L-tartrate; Taurine; Thiamin; L-Threonine; L-Threonine O-3-phosphate; 2 4 6 Trinitrotoluene; Trehalose; L-Tryptophan; Thiosulfate; Trithionate; L-Tyrosine; Undecaprenyl diphosphate; Undecaprenyl phosphate; UMP; Uracil; Urate; Urea; Uridine; L-Valine; Xanthine; Xylotriose; D-Xylose; Xylan (4 backbone units, 1 glcur side chain); Xylobiose; Zinc.